Amino acids and related molecules in an organism or community that the file does not name
Subsystem of 11172 (SBRG/Pseudomonas_putida_GEMs), a genome-scale metabolic model of an organism or community that the file does not name. It holds 4 reactions and 6 genes.
The model file names no subsystems; reactions are grouped by the subsystem or pathway that their identifiers have in BiGG, VMH, KEGG or MetaCyc, so a group may be only a fragment of its pathway.

1. Valine dehydrogenase (ILEDHr), EC 1.4.1.9
   H2O + L-Isoleucine + NAD+ <-> (S)-3-Methyl-2-oxopentanoate + H+ + NADH + Ammonium  (cytosol)
   Genes: PP_4617

2. Histidinol phosphate transaminase (HSTPTr), EC 2.6.1.9
   L-Glutamate + 3-(Imidazol-4-yl)-2-oxopropyl phosphate -> 2-Oxoglutarate + L-Histidinol phosphate  (cytosol)
   Genes: 31800_01756 or 12633_00997

3. Tetrahydrodipicolinate acetyltransferase (APATi), EC 2.3.1.-, 2.3.1.89
   Acetyl-CoA + H2O + 2,3,4,5-Tetrahydrodipicolinate -> N Acetyl L 2 amino 6 oxopimelate + CoA  (cytosol)
   Genes: 12633_01081 or 12633_02744

4. 3 hydroxyisobutyrate dehydrogenase (HIBD)
   3-Hydroxy-2-methylpropanoate + NAD+ -> 2-Methyl-3-oxopropanoate + H+ + NADH  (cytosol)
   Genes: 12633_04695